Sphingoglycolipid metabolism in Saccharomyces cerevisiae
Subsystem of Lahtvee2016 - Automatically generated model for S. cerevisiae - temp36_3 (BioModels MODEL1511100027), a genome-scale metabolic model of Saccharomyces cerevisiae. It holds 20 reactions.

1. Inositol phosphosphingolipids phospholipase C, EC 3.1.4.-
   H2O + phosphatidylcholines → choline phosphate + diglycerides  (cytosol)

2. Inositol phosphosphingolipids phospholipase C, EC 3.1.4.-
   diglycerides + inositol-phosphoryl-D-ceramide → 1-phosphatidyl-1D-myo-inositols + D-ceramide  (cytosol)

3. Aureobasidin A resistance protein
   1-phosphatidyl-1D-myo-inositols + D-ceramide → diglycerides + inositol-phosphoryl-D-ceramide  (cytosol)

4. Mannosyl phosphorylinositol ceramide synthase regulatory protein CSG2
   GDP-mannose + inositol-phosphoryl-D-ceramide → mannose-inositol-P-D-ceramide  (cytosol)

5. Inositolphosphotransferase 1, EC 2.-.-.-
   1-phosphatidyl-1D-myo-inositols + mannose-inositol-P-D-ceramide → inositol-mannose-P-inositol-P-D-ceramide  (cytosol)

6. Inositol phosphosphingolipids phospholipase C, EC 3.1.4.-
   H2O + inositol-phosphoryl-D-ceramide → 1D-myo-inositol 3-phosphate + D-ceramide  (cytosol)

7. Aureobasidin A resistance protein
   1-phosphatidyl-1D-myo-inositols + P-ceramide → diglycerides + inositol-phosphoryl-P-ceramide  (cytosol)

8. Mannosyl phosphorylinositol ceramide synthase regulatory protein CSG2
   GDP-mannose + inositol-phosphoryl-P-ceramide → mannose-inositol-P-P-ceramide  (cytosol)

9. Inositolphosphotransferase 1, EC 2.-.-.-
   1-phosphatidyl-1D-myo-inositols + mannose-inositol-P-P-ceramide → inositol-mannose-P-inositol-P-P-ceramide  (cytosol)

10. Inositol phosphosphingolipids phospholipase C, EC 3.1.4.-
   H2O + inositol-phosphoryl-P-ceramide → 1D-myo-inositol 3-phosphate + P-ceramide  (cytosol)

11. Inositolphosphorylceramide-B C-26 hydroxylase, EC 1.-.-.-
   NADH + O2 + P-ceramide → NADP(+) + D-ceramide  (cytosol)

12. Serine palmitoyltransferase 1, EC 2.3.1.50
   palmitoyl-CoA + L-serine → 3-dehydrosphinganine + CoA + CO2  (cytosol)

13. 3-ketodihydrosphingosine reductase TSC10, EC 1.1.1.102
   3-dehydrosphinganine + NADPH → sphinganine + NADP(+)  (cytosol)

14. Sphingosine N-acyltransferase LAC1, EC 2.3.1.24
   sphinganine + C26-CoA → CoA + D-ceramide  (cytosol)

15. Sphingoid long chain base kinase 4, EC 2.7.1.91
   ATP + sphinganine → ADP + sphinganine 1-phosphate  (cytosol)

16. Sphingosine-1-phosphate phosphatase 1, EC 3.1.3.-
   sphinganine 1-phosphate + H2O → sphinganine + phosphate  (cytosol)

17. Sphingolipid C4-hydroxylase SUR2, EC 1.-.-.-
   sphinganine + NADPH + O2 → phytosphingosine + NADP(+) + H2O  (cytosol)

18. Sphingosine N-acyltransferase LAC1, EC 2.3.1.24
   phytosphingosine + C26-CoA → CoA + P-ceramide  (cytosol)

19. Sphingoid long chain base kinase 4, EC 2.7.1.91
   ATP + phytosphingosine → ADP + phytosphingosine 1-phosphate  (cytosol)

20. Sphingosine-1-phosphate phosphatase 1, EC 3.1.3.-
   phytosphingosine 1-phosphate + H2O → phytosphingosine + phosphate  (cytosol)